Path2Models BMID000000140769: beta-Alanine metabolism
Organism: Shigella flexneri 2a str. 2457T
7 reactions and 13 genes.
The model assigns no subsystems; reactions are grouped by the KEGG pathway of their KEGG reaction, so a group may be only a fragment of its pathway. Arrows are two-way because the pipeline did not curate directions.

reaction | equation | compartment | EC | gene rule | PMID
4-aminobutanal:NAD+ 1-oxidoreductase | H2O + 4-ammoniobutanal + NAD(+) ⇌ 2 H(+) + NADH(2-) + 4-aminobutanoate | intracellular | 1.2.1.-, 1.2.1.19, 1.2.1.3 | S1905 | -
S-adenosylmethioninamine:spermidine 3-aminopropyltransferase | H(+) + 5'-S-methyl-5'-thioadenosine + spermine(4+) ⇌ spermidine(3+) + S-adenosylmethioninaminium | intracellular | 2.5.1.16, 2.5.1.22 | S0120 | -
3-Hydroxypropionyl-CoA hydro-lyase | H2O + acryloyl-CoA(4-) ⇌ 3-hydroxypropanoyl-CoA(4-) | intracellular | 4.2.1.116, 4.2.1.17 | S2554 or S3830 | -
beta-alanine:2-oxoglutarate aminotransferase | 3-oxopropanoate + L-glutamate ⇌ beta-alanine zwitterion + 2-oxoglutarate | intracellular | 2.6.1.19, 2.6.1.55 | S1389 or S2874 or MetaCyc_GOAG_MONOMER | -
(R)-Pantoate:beta-alanine ligase (AMP-forming) | H(+) + diphosphate(3-) + AMP + (R)-pantothenate ⇌ beta-alanine zwitterion + ATP + (R)-pantoate | intracellular | 6.3.2.1 | S0132 or MetaCyc_PANC_MONOMER | -
L-aspartate 1-carboxy-lyase (beta-alanine-forming) | H(+) + L-aspartate(1-) ⇌ CO(2) + beta-alanine zwitterion | intracellular | 4.1.1.11, 4.1.1.15 | S1867 or S4173 or S0130 or MetaCyc_PAND_MONOMER | -
L-Alanine:3-oxopropanoate aminotransferase | 3-oxopropanoate + L-alanine zwitterion ⇌ beta-alanine zwitterion + pyruvate | intracellular | 2.6.1.18 | S1389 or S2874 | -